One subsystem of MGYG000313469.gff (ParkinsonLab/ChickenGIT_modeling), a genome-scale metabolic model of an organism or community that the file does not name: 9 reactions and 3 genes.

- H2O + Acetyl-CoA + Oxaloacetate -> H+ + CoA + Citrate in the cytosol. acetyl-CoA:oxaloacetate C-acetyltransferase (thioester-hydrolysing) (EC 2.3.3.3, 2.3.3.16, 2.3.3.1, 4.1.3.7), encoded by MGYG000313469_45_10481_11806.
- Citrate <-> Isocitrate in the cytosol. citrate hydroxymutase (EC 4.2.1.3, 4.2.1.4), encoded by MGYG000313469_45_11855_13780.
- Isocitrate <-> H2O + cis-Aconitate in the cytosol. isocitrate hydro-lyase (cis-aconitate-forming) (EC 4.2.1.3, 4.2.1.4), encoded by MGYG000313469_45_11855_13780.
- Citrate <-> H2O + cis-Aconitate in the cytosol. citrate hydro-lyase (cis-aconitate-forming) (EC 4.2.1.3, 4.2.1.4), encoded by MGYG000313469_45_11855_13780.
- D-threo-Isocitric acid <-> H2O + cis-Aconitate in the cytosol. isocitrate hydro-lyase (cis-aconitate-forming) (EC 4.2.1.3, 4.2.1.4), encoded by MGYG000313469_45_11855_13780.
- D-erythro-Isocitric acid <-> H2O + cis-Aconitate in the cytosol. isocitrate hydro-lyase (cis-aconitate-forming) (EC 4.2.1.3, 4.2.1.4), encoded by MGYG000313469_45_11855_13780.
- Citrate <-> D-threo-Isocitric acid in the cytosol. citrate hydroxymutase (EC 4.2.1.3, 4.2.1.4), encoded by MGYG000313469_45_11855_13780.
- Citrate <-> D-erythro-Isocitric acid in the cytosol. citrate hydroxymutase (EC 4.2.1.3, 4.2.1.4), encoded by MGYG000313469_45_11855_13780.
- L-Malate <-> H2O + Fumarate in the cytosol. (S)-malate hydro-lyase (fumarate-forming) (EC 4.2.1.2), encoded by MGYG000313469_5_32858_34228.

Genes: MGYG000313469_45_10481_11806, MGYG000313469_5_32858_34228, MGYG000313469_45_11855_13780

Subsystem: TCA cycle I (prokaryotic)